SRR9275430.asm1 (Gibbons-Lab/2021_microbiome_course_data): Transport, Outer Membrane
Organism: an organism or community that the file does not name
16 reactions.
The model file names no subsystems; reactions are grouped by the subsystem or pathway that their identifiers have in BiGG, VMH, KEGG or MetaCyc, so a group may be only a fragment of its pathway.

1. 2 5 diketo D gluconate transport via diffusion  extracellular to periplasm (25DKGLCNtex)
   2,5-diketo-D-gluconate [extracellular space] <-> 2,5-diketo-D-gluconate [periplasm]

2. Ketogluconate transport via diffusion  extracellular to periplasm (2DHGLCNtex)
   2-Dehydro-D-gluconate [extracellular space] <-> 2-Dehydro-D-gluconate [periplasm]
   MetaNetX MNXR94791

3. 4-Hydroxybenzoate transport (extracellular) (4HBZtex)
   4-Hydroxybenzoate [extracellular space] <-> 4-Hydroxybenzoate [periplasm]
   MetaNetX MNXR95013

4. Benzyl alcohol transport via diffusion (extraorganism to periplasm) (BZALCtex)
   Benzyl alcohol [periplasm] <-> Benzyl alcohol [extracellular space]
   MetaNetX MNXR96361

5. Co transport via diffusion (extracellular to periplasm) (COt_1)
   Carbon monoxide [extracellular space] <-> Carbon monoxide [periplasm]
   Genes: none (spontaneous)
   MetaNetX MNXR96863

6. Creatine transport via diffusion  extracellular to periplasm (CREATtex)
   Creatine cytosol [extracellular space] <-> Creatine cytosol [periplasm]

7. Creatinine transport via diffusion  extracellular to periplasm (CRTNtex)
   Creatinine [extracellular space] <-> Creatinine [periplasm]

8. Ferric-dicitrate transport via ton system (extracellular) (FE3DCITtonex)
   Fe(III)dicitrate [extracellular space] + H+ [periplasm] -> Fe(III)dicitrate [periplasm] + H+ [cytosol]
   MetaNetX MNXR99509

9. Fe-enterobactin transport via ton system (extracellular) (FEENTERtonex)
   Fe-enterobactin [extracellular space] + H+ [periplasm] -> Fe-enterobactin [periplasm] + H+ [cytosol]
   MetaNetX MNXR99549

10. Bicarbonate transport via diffusion (extracellular to periplasm) (HCO3tex)
   Bicarbonate [extracellular space] <-> Bicarbonate [periplasm]
   Rhea 28695, 28696; MetaNetX MNXR100484

11. Indole 3 acetate transport  exterior (IND3ACtex)
   Indole 3 acetate [periplasm] <-> Indole 3 acetate [extracellular space]

12. Maltohexaose transport via diffusion (extracellular to periplasm) irreversible (MALTHXtexi)
   Maltohexaose [extracellular space] -> Maltohexaose [periplasm]
   MetaNetX MNXR101354

13. MaltoseMaltotriose transport via diffusion (extracellular to periplasm) irreversible (MALTtexi)
   Maltose [extracellular space] -> Maltose [periplasm]
   Rhea 33171, 33172; MetaNetX MNXR101364

14. R 3 Hydroxy acid transport diffusion C142  extracellularperiplasm (RHA142tex)
   3 hydroxy 5Z 8Z tetradecedienic acid [periplasm] <-> 3 hydroxy 5Z 8Z tetradecedienic acid [extracellular space]

15. Salmochelin S4 Fe III transport via ton system extracellular (SALCHS4FEtonex)
   H+ [periplasm] + Salmochelin-S4-Fe-III [extracellular space] -> H+ [cytosol] + Salmochelin-S4-Fe-III [periplasm]
   MetaNetX MNXR104258

16. Trinitrotoluene transport via diffusion  extracellular to periplasm  irreversible (TNTtex)
   2 4 6 Trinitrotoluene [extracellular space] -> 2 4 6 Trinitrotoluene [periplasm]